SRR9275023.asm1 (Gibbons-Lab/2021_microbiome_course_data): Vitamins and Cofactor Biosynthesis
Organism: an organism or community that the file does not name
4 reactions and 1 gene.
The model file names no subsystems; reactions are grouped by the subsystem or pathway that their identifiers have in BiGG, VMH, KEGG or MetaCyc, so a group may be only a fragment of its pathway.

- 4-Amino-5-hydroxymethyl-2-methylpyrimidine + CTP → 4-Amino-2-methyl-5-phosphomethylpyrimidine + CDP + H+ in the cytosol. Hydroxymethylpyrimidine kinase (CTP), encoded by k141_57_171.
- 4-Amino-5-hydroxymethyl-2-methylpyrimidine + UTP → 4-Amino-2-methyl-5-phosphomethylpyrimidine + H+ + UDP in the cytosol. Hydroxymethylpyrimidine kinase (UTP), encoded by k141_57_171.
- 4-Amino-5-hydroxymethyl-2-methylpyrimidine + GTP → 4-Amino-2-methyl-5-phosphomethylpyrimidine + GDP + H+ in the cytosol. Hydroxymethylpyrimidine kinase (GTP), encoded by k141_57_171.
- D-4'-Phosphopantothenate + CTP + L-Cysteine → N-((R)-4-Phosphopantothenoyl)-L-cysteine + CDP + H+ + Phosphate in the cytosol. Phosphopantothenate-cysteine ligase (EC 6.3.2.5), no gene assigned.